Toluene degradation in Vibrio fluvialis
Subsystem of 676.375 (emmamglass/ProbioticsAndWomensHealth), a genome-scale metabolic model of Vibrio fluvialis. It holds 6 reactions and 6 genes.
The model file names no subsystems; reactions are grouped by the subsystem or pathway that their identifiers have in BiGG, VMH, KEGG or MetaCyc, so a group may be only a fragment of its pathway.
Identifiers like apb:SAR116_1527 are KEGG genes, often of other species, which seem to stand in for this genome's matching genes.

1. 4-Methylmuconolactone lyase (decyclizing) (rxn03612_c), EC 5.5.1.1, 5.5.1.7
   4-Methylmuconolactone => H+ + 3-Methyl-cis,cis-muconate  (cytosol)
   Genes: apb:SAR116_1527

2. muconate cycloisomerase (rxn16091_c), EC 5.5.1.1
   3-Methyl-cis,cis-muconate + H+ <=> 3-Methylmuconolactone  (cytosol)
   Genes: apb:SAR116_1527

3. Dienelactone Hydrolase (rxn16084_c), EC 3.1.1.45
   2-Chloro-5-methyl-cis-dienelactone + H2O <=> 2-Chloro-5-methylmaleylacetate + H+  (cytosol)
   Genes: lgl:AO203_08880 or llu:AKJ09_01258 or vfl:AL536_08890 or xba:C7S18_18470

4. Dienelactone Hydrolase (rxn16082_c), EC 3.1.1.45
   3-Chloro-2-methylmaleylacetate + H+ => 3-Chloro-2-methyldienelactone + H2O  (cytosol)
   Genes: lgl:AO203_08880 or llu:AKJ09_01258 or vfl:AL536_08890 or xba:C7S18_18470

5. Toluene,NADPH:oxogen oxidoreductase (2-hydroxylating) (rxn02540_c), EC 1.14.13.7
   Toluol + NADPH + O2 + H+ => o-Cresol + H2O + NADP  (cytosol)
   Genes: adv:DJ533_11015

6. o-Cresol,NADPH:oxogen oxidoreductase (2-hydroxylating) (rxn02577_c), EC 1.14.13.7
   NADPH + O2 + H+ + o-Cresol => 3-Methylcatechol + H2O + NADP  (cytosol)
   Genes: adv:DJ533_11015

Genes: apb:SAR116_1527, lgl:AO203_08880, llu:AKJ09_01258, vfl:AL536_08890, xba:C7S18_18470, adv:DJ533_11015